Cardiolipin Biosynthesis CL(i-13:0/i-24:0/a-21:0/i-12:0) (SMP0060580, PW061530)

Organism: Homo sapiens
Category: Disease

Summary:
Cardiolipin (CL) is an important component of the inner mitochondrial membrane where it constitutes about 20% of the total lipid composition. It is essential for the optimal function of numerous enzymes that are involved in mitochondrial energy metabolism. (Wikipedia) Cardiolipin biosynthesis occurs mainly in the mitochondria, but there also exists an alternative synthesis route for CDP-diacylglycerol that takes place in the endoplasmic reticulum. This second route may supplement this pathway. All membrane-localized enzymes are coloured dark green in the image. First, dihydroxyacetone phosphate (or glycerone phosphate) from glycolysis is used by the cytosolic enzyme glycerol-3-phosphate dehydrogenase [NAD(+)] to synthesize sn-glycerol 3-phosphate. Second, the mitochondrial outer membrane enzyme glycerol-3-phosphate acyltransferase esterifies an acyl-group to the sn-1 position of sn-glycerol 3-phosphate to form 1-acyl-sn-glycerol 3-phosphate (lysophosphatidic acid or LPA). Third, the enzyme 1-acyl-sn-glycerol-3-phosphate acyltransferase converts LPA into phosphatidic acid (PA or 1,2-diacyl-sn-glycerol 3-phosphate) by esterifying an acyl-group to the sn-2 position of the glycerol backbone. PA is then transferred to the inner mitochondrial membrane to continue cardiolipin synthesis. Fourth, magnesium-dependent phosphatidate cytidylyltransferase catalyzes the conversion of PA into CDP-diacylglycerol. Fifth, CDP-diacylglycerol--glycerol-3-phosphate 3-phosphatidyltransferase synthesizes phosphatidylglycerophosphate (PGP). Sixth, phosphatidylglycerophosphatase and protein-tyrosine phosphatase dephosphorylates PGP to form phosphatidylglycerol (PG). Last, cardiolipin synthase catalyzes the synthesis of cardiolipin by transferring a phosphatidyl group from a second CDP-diacylglycerol to PG. It requires a divalent metal cation cofactor. Newly synthesized cardiolipins undergo remodeling, a process carried out by the enzyme tafazzin. A mutated tafazzin gene disrupts this post-synthetic remodeling and causes Barth syndrome (BTHS), an X-linked human disease (PMID: 16973164). BTHS patients seem to lack acyl specificity and consequently, many potential cardiolipin species can exist (PMID: 16226238).

Reactions:
1. NADH + Dihydroxyacetone phosphate + Hydrogen Ion => NAD + Glycerol 3-phosphate; catalysed by Glycerol-3-phosphate dehydrogenase [NAD(+)], cytoplasmic (GPD1)
2. Isotridecanoyl-CoA + Glycerol 3-phosphate => Coenzyme A + LPA(i-13:0/0:0); catalysed by Glycerol-3-phosphate acyltransferase 1, mitochondrial (GPAM)
3. Isotetracosanoyl-CoA + LPA(i-13:0/0:0) => Coenzyme A + PA(i-13:0/i-24:0); catalysed by 1-acyl-sn-glycerol-3-phosphate acyltransferase epsilon (AGPAT5)
4. Cytidine triphosphate + PA(i-13:0/i-24:0) => CDP-DG(i-13:0/i-24:0) + Pyrophosphate; catalysed by Phosphatidate cytidylyltransferase 2 (CDS2); EC 2.7.7.41
5. CDP-DG(i-13:0/i-24:0) + Glycerol 3-phosphate => Cytidine monophosphate + PGP(i-13:0/i-24:0); catalysed by CDP-diacylglycerol--glycerol-3-phosphate 3-phosphatidyltransferase, mitochondrial (PGS1); EC 2.7.8.5
6. Water + PGP(i-13:0/i-24:0) => PG(i-13:0/i-24:0) + Phosphate; catalysed by Phosphatidylglycerophosphatase and protein-tyrosine phosphatase 1 (PTPMT1)
7. CDP-DG(a-21:0/i-12:0) + PG(i-13:0/i-24:0) => Cytidine monophosphate + CL(i-13:0/i-24:0/a-21:0/i-12:0); catalysed by Cardiolipin synthase (CRLS1)

Linked pathways:
Glycolysis via Dihydroxyacetone phosphate

Proteins:
Phosphatidate cytidylyltransferase 2 (CDS2, O95674); Cardiolipin synthase (CRLS1, Q9UJA2); CDP-diacylglycerol--glycerol-3-phosphate 3-phosphatidyltransferase, mitochondrial (PGS1, Q32NB8); Glycerol-3-phosphate acyltransferase 1, mitochondrial (GPAM, Q9HCL2); Glycerol-3-phosphate dehydrogenase [NAD(+)], cytoplasmic (GPD1, P21695); Phosphatidylglycerophosphatase and protein-tyrosine phosphatase 1 (PTPMT1, Q8WUK0); 1-acyl-sn-glycerol-3-phosphate acyltransferase epsilon (AGPAT5, Q9NUQ2)

Metabolites:
CDP-DG(a-21:0/i-12:0); CDP-DG(i-13:0/i-24:0); CL(i-13:0/i-24:0/a-21:0/i-12:0); Coenzyme A; Cytidine monophosphate; Cytidine triphosphate; Dihydroxyacetone phosphate; Glycerol 3-phosphate; Hydrogen Ion; Isotetracosanoyl-CoA; Isotridecanoyl-CoA; LPA(i-13:0/0:0); NAD; NADH; PA(i-13:0/i-24:0); PG(i-13:0/i-24:0); PGP(i-13:0/i-24:0); Phosphate; Pyrophosphate; Water

References:
PMID 16678169, PMID 21173190, PMID 22409430, PMID 18238778, PMID 16460752, PMID 24549054, PMID 7772607, PMID 14702039, PMID 17974005